A KEGG organism pathway
Organism: Stutzerimonas stutzeri A1501 (Prokaryotes > Bacteria > other Gammaproteobacteria > Stutzerimonas)
Genes are placed on KEGG's reference pathway by orthology. The organism may not use every step.

Reactions
UDP-N-acetyl-alpha-D-glucosamine => UDP-N-acetyl-3-(1-carboxyvinyl)-D-glucosamine. Phosphoenolpyruvate + UDP-N-acetyl-alpha-D-glucosamine <=> UDP-N-acetyl-3-(1-carboxyvinyl)-D-glucosamine + Orthophosphate (R00660, EC 2.5.1.7). Catalysed by UDP-N-acetylglucosamine 1-carboxyvinyltransferase: murA (PST_1044).
UDP-N-acetyl-3-(1-carboxyvinyl)-D-glucosamine => UDP-N-acetylmuramate. UDP-N-acetylmuramate + NAD+ <=> UDP-N-acetyl-3-(1-carboxyvinyl)-D-glucosamine + NADH + H+ (R03191, EC 1.3.1.98). Catalysed by UDP-N-acetylmuramate dehydrogenase: murB (PST_2632).
UDP-N-acetylmuramate => UDP-N-acetylmuramoyl-L-alanine. ATP + UDP-N-acetylmuramate + L-Alanine <=> ADP + Orthophosphate + UDP-N-acetylmuramoyl-L-alanine (R03193, EC 6.3.2.8). Catalysed by UDP-N-acetylmuramate--alanine ligase: murC (PST_1083).
UDP-N-acetylmuramoyl-L-alanine => UDP-N-acetylmuramoyl-L-alanyl-D-glutamate. ATP + UDP-N-acetylmuramoyl-L-alanine + D-Glutamate <=> ADP + Orthophosphate + UDP-N-acetylmuramoyl-L-alanyl-D-glutamate (R02783, EC 6.3.2.9). Catalysed by UDP-N-acetylmuramoylalanine--D-glutamate ligase: murD (PST_1080).
UDP-N-acetylmuramoyl-L-alanyl-gamma-D-glutamyl-L-lysine + D-Alanyl-D-alanine => UDPMurNAc(oyl-L-Ala-D-gamma-Glu-L-Lys-D-Ala-D-Ala). ATP + UDP-N-acetylmuramoyl-L-alanyl-gamma-D-glutamyl-L-lysine + D-Alanyl-D-alanine <=> ADP + Orthophosphate + UDPMurNAc(oyl-L-Ala-D-gamma-Glu-L-Lys-D-Ala-D-Ala) (R04573, EC 6.3.2.10). Catalysed by UDP-N-acetylmuramoyl-tripeptide--D-alanyl-D-alanine ligase: murF (PST_1078).
UDPMurNAc(oyl-L-Ala-D-gamma-Glu-L-Lys-D-Ala-D-Ala) + di-trans,poly-cis-Undecaprenyl phosphate => MurAc(oyl-L-Ala-D-gamma-Glu-L-Lys-D-Ala-D-Ala)-diphospho-undecaprenol. UDPMurNAc(oyl-L-Ala-D-gamma-Glu-L-Lys-D-Ala-D-Ala) + di-trans,poly-cis-Undecaprenyl phosphate <=> UMP + MurAc(oyl-L-Ala-D-gamma-Glu-L-Lys-D-Ala-D-Ala)-diphospho-undecaprenol (R05629, EC 2.7.8.13). Catalysed by phospho-N-acetylmuramoyl-pentapeptide-transferase: mraY (PST_1079).
MurAc(oyl-L-Ala-D-gamma-Glu-L-Lys-D-Ala-D-Ala)-diphospho-undecaprenol => Undecaprenyl-diphospho-N-acetylmuramoyl-(N-acetylglucosamine)-L-alanyl-gamma-D-glutamyl-L-lysyl-D-alanyl-D-alanine. MurAc(oyl-L-Ala-D-gamma-Glu-L-Lys-D-Ala-D-Ala)-diphospho-undecaprenol + UDP-N-acetyl-alpha-D-glucosamine <=> Undecaprenyl-diphospho-N-acetylmuramoyl-(N-acetylglucosamine)-L-alanyl-gamma-D-glutamyl-L-lysyl-D-alanyl-D-alanine + UDP (R05662, EC 2.4.1.227). Catalysed by UDP-N-acetylglucosamine--N-acetylmuramyl-(pentapeptide) pyrophosphoryl-undecaprenol N-acetylglucosamine transferase: murG (PST_1082).
UDP-N-acetylmuramoyl-L-alanyl-D-glutamate => UDP-N-acetylmuramoyl-L-alanyl-gamma-D-glutamyl-meso-2,6-diaminopimelate. ATP + UDP-N-acetylmuramoyl-L-alanyl-D-glutamate + meso-2,6-Diaminoheptanedioate <=> ADP + Orthophosphate + UDP-N-acetylmuramoyl-L-alanyl-gamma-D-glutamyl-meso-2,6-diaminopimelate (R02788, EC 6.3.2.13). Catalysed by UDP-N-acetylmuramoyl-L-alanyl-D-glutamate--2,6-diaminopimelate ligase: murE (PST_1077).
UDP-N-acetylmuramoyl-L-alanyl-gamma-D-glutamyl-meso-2,6-diaminopimelate + D-Alanyl-D-alanine => UDP-N-acetylmuramoyl-L-alanyl-D-glutamyl-6-carboxy-L-lysyl-D-alanyl-D-alanine. ATP + UDP-N-acetylmuramoyl-L-alanyl-gamma-D-glutamyl-meso-2,6-diaminopimelate + D-Alanyl-D-alanine <=> ADP + Orthophosphate + UDP-N-acetylmuramoyl-L-alanyl-D-glutamyl-6-carboxy-L-lysyl-D-alanyl-D-alanine (R04617, EC 6.3.2.10). Catalysed by UDP-N-acetylmuramoyl-tripeptide--D-alanyl-D-alanine ligase: murF.
UDP-N-acetylmuramoyl-L-alanyl-D-glutamyl-6-carboxy-L-lysyl-D-alanyl-D-alanine + di-trans,poly-cis-Undecaprenyl phosphate => Undecaprenyl-diphospho-N-acetylmuramoyl-L-alanyl-D-glutamyl-meso-2,6-diaminopimeloyl-D-alanyl-D-alanine. UDP-N-acetylmuramoyl-L-alanyl-D-glutamyl-6-carboxy-L-lysyl-D-alanyl-D-alanine + di-trans,poly-cis-Undecaprenyl phosphate <=> UMP + Undecaprenyl-diphospho-N-acetylmuramoyl-L-alanyl-D-glutamyl-meso-2,6-diaminopimeloyl-D-alanyl-D-alanine (R05630, EC 2.7.8.13). Catalysed by phospho-N-acetylmuramoyl-pentapeptide-transferase: mraY.
Undecaprenyl-diphospho-N-acetylmuramoyl-L-alanyl-D-glutamyl-meso-2,6-diaminopimeloyl-D-alanyl-D-alanine => Undecaprenyl-diphospho-N-acetylmuramoyl-(N-acetylglucosamine)-L-alanyl-D-glutamyl-meso-2,6-diaminopimeloyl-D-alanyl-D-alanine. Undecaprenyl-diphospho-N-acetylmuramoyl-L-alanyl-D-glutamyl-meso-2,6-diaminopimeloyl-D-alanyl-D-alanine + UDP-N-acetyl-alpha-D-glucosamine <=> Undecaprenyl-diphospho-N-acetylmuramoyl-(N-acetylglucosamine)-L-alanyl-D-glutamyl-meso-2,6-diaminopimeloyl-D-alanyl-D-alanine + UDP (R05032, EC 2.4.1.227). Catalysed by UDP-N-acetylglucosamine--N-acetylmuramyl-(pentapeptide) pyrophosphoryl-undecaprenol N-acetylglucosamine transferase: murG.
UDP-N-acetyl-3-(1-carboxyvinyl)-D-glucosamine => UDP-N-acetylmuramate. UDP-N-acetylmuramate + NADP+ <=> UDP-N-acetyl-3-(1-carboxyvinyl)-D-glucosamine + NADPH + H+ (R03192, EC 1.3.1.98). Catalysed by UDP-N-acetylmuramate dehydrogenase: murB.
D-Alanine <=> D-Alanyl-D-alanine. ATP + 2 D-Alanine <=> ADP + Orthophosphate + D-Alanyl-D-alanine (R01150, EC 6.3.2.4). Catalysed by D-alanine-D-alanine ligase: ddlB (PST_1084).
trans,trans-Farnesyl diphosphate => di-trans,poly-cis-Undecaprenyl diphosphate. trans,trans-Farnesyl diphosphate + 8 Isopentenyl diphosphate <=> di-trans,poly-cis-Undecaprenyl diphosphate + 8 Diphosphate (R06447, EC 2.5.1.31). Catalysed by undecaprenyl diphosphate synthase: uppS (PST_1541).
di-trans,poly-cis-Undecaprenyl diphosphate => di-trans,poly-cis-Undecaprenyl phosphate. di-trans,poly-cis-Undecaprenyl diphosphate + H2O <=> di-trans,poly-cis-Undecaprenyl phosphate + Orthophosphate (R05627, EC 3.6.1.27). Catalysed by undecaprenyl-diphosphatase: PST_2210, PST_2975.

Other genes on the map
mtgA (PST_3986): monofunctional biosynthetic peptidoglycan transglycosylase [K03814; EC 2.4.99.28]
ponA (PST_0551): penicillin-binding protein 1A [K05366; EC 2.4.99.28, 3.4.16.4]
mrcB (PST_3262): penicillin-binding protein [K05365; EC 2.4.99.28, 3.4.16.4]
ftsW (PST_1081): cell division protein FtsW [K03588; EC 2.4.99.28]
rodA (PST_3780): rod-shape-determining protein RodA [K05837; EC 2.4.99.28]
mrdA-2 (PST_3781): penicillin-binding protein 2 [K05515; EC 3.4.16.4]
ftsI (PST_1076): penicillin-binding protein 3 [K03587; EC 3.4.16.4]
dacA (PST_3777): D-alanyl-D-alanine carboxypeptidase [K07258; EC 3.4.16.4]
dacB (PST_2387): D-alanyl-D-alanine carboxypeptidase [K07259; EC 3.4.16.4, 3.4.21.-]

The pathway described above: Peptidoglycan biosynthesis - Stutzerimonas stutzeri A1501
KEGG pathway psa00550
Class: Metabolism > Glycan biosynthesis and metabolism
